Keratan sulfate biosynthesis in Homo sapiens (part 2 of 2)
Subsystem of ecModel_batch (SysBioChalmers/EnzymeConstrained_humanModels), a genome-scale metabolic model of Homo sapiens. It holds 183 reactions and 12 genes.

95. (No2)
   5.4616e-08 prot_O60909 [extracellular] + pmet_HMR_7346 [Golgi apparatus] -> H+ [Golgi apparatus] + keratan sulfate I biosynthesis, precursor 12 [Golgi apparatus] + UDP [Golgi apparatus]
   Genes: B4GALT2

96. (No3)
   5.4616e-08 prot_O43286 [extracellular] + pmet_HMR_7346 [Golgi apparatus] -> H+ [Golgi apparatus] + keratan sulfate I biosynthesis, precursor 12 [Golgi apparatus] + UDP [Golgi apparatus]
   Genes: B4GALT5

97. (No4)
   5.4616e-08 prot_O60512 [extracellular] + pmet_HMR_7346 [Golgi apparatus] -> H+ [Golgi apparatus] + keratan sulfate I biosynthesis, precursor 12 [Golgi apparatus] + UDP [Golgi apparatus]
   Genes: B4GALT3

98. (No2)
   0.00029869 prot_O43505 [extracellular] + pmet_HMR_7344 [Golgi apparatus] -> H+ [Golgi apparatus] + keratan sulfate I biosynthesis, precursor 10 [Golgi apparatus] + UDP [Golgi apparatus]
   Genes: B4GAT1

99. (No2)
   5.4616e-08 prot_O60909 [extracellular] + pmet_HMR_7343 [Golgi apparatus] -> H+ [Golgi apparatus] + keratan sulfate I biosynthesis, precursor 9 [Golgi apparatus] + UDP [Golgi apparatus]
   Genes: B4GALT2

100. (No3)
   5.4616e-08 prot_O43286 [extracellular] + pmet_HMR_7343 [Golgi apparatus] -> H+ [Golgi apparatus] + keratan sulfate I biosynthesis, precursor 9 [Golgi apparatus] + UDP [Golgi apparatus]
   Genes: B4GALT5

101. (No4)
   5.4616e-08 prot_O60512 [extracellular] + pmet_HMR_7343 [Golgi apparatus] -> H+ [Golgi apparatus] + keratan sulfate I biosynthesis, precursor 9 [Golgi apparatus] + UDP [Golgi apparatus]
   Genes: B4GALT3

102. (No2)
   0.00029869 prot_O43505 [extracellular] + pmet_HMR_7341 [Golgi apparatus] -> H+ [Golgi apparatus] + keratan sulfate I biosynthesis, precursor 7 [Golgi apparatus] + UDP [Golgi apparatus]
   Genes: B4GAT1

103. (No2)
   5.4616e-08 prot_O60909 [extracellular] + pmet_HMR_7340 [Golgi apparatus] -> H+ [Golgi apparatus] + keratan sulfate I biosynthesis, precursor 6 [Golgi apparatus] + UDP [Golgi apparatus]
   Genes: B4GALT2

104. (No3)
   5.4616e-08 prot_O43286 [extracellular] + pmet_HMR_7340 [Golgi apparatus] -> H+ [Golgi apparatus] + keratan sulfate I biosynthesis, precursor 6 [Golgi apparatus] + UDP [Golgi apparatus]
   Genes: B4GALT5

105. (No4)
   5.4616e-08 prot_O60512 [extracellular] + pmet_HMR_7340 [Golgi apparatus] -> H+ [Golgi apparatus] + keratan sulfate I biosynthesis, precursor 6 [Golgi apparatus] + UDP [Golgi apparatus]
   Genes: B4GALT3

106. (No2)
   0.00029869 prot_O43505 [extracellular] + pmet_HMR_7338 [Golgi apparatus] -> H+ [Golgi apparatus] + keratan sulfate I biosynthesis, precursor 4 [Golgi apparatus] + UDP [Golgi apparatus]
   Genes: B4GAT1

107. (No2)
   5.4616e-08 prot_O60909 [extracellular] + pmet_HMR_7337 [Golgi apparatus] -> H+ [Golgi apparatus] + keratan sulfate I biosynthesis, precursor 3 [Golgi apparatus] + UDP [Golgi apparatus]
   Genes: B4GALT2

108. (No3)
   5.4616e-08 prot_O43286 [extracellular] + pmet_HMR_7337 [Golgi apparatus] -> H+ [Golgi apparatus] + keratan sulfate I biosynthesis, precursor 3 [Golgi apparatus] + UDP [Golgi apparatus]
   Genes: B4GALT5

109. (No4)
   5.4616e-08 prot_O60512 [extracellular] + pmet_HMR_7337 [Golgi apparatus] -> H+ [Golgi apparatus] + keratan sulfate I biosynthesis, precursor 3 [Golgi apparatus] + UDP [Golgi apparatus]
   Genes: B4GALT3

110. (No2)
   0.00029869 prot_O43505 [extracellular] + pmet_HMR_7336 [Golgi apparatus] -> H+ [Golgi apparatus] + keratan sulfate I biosynthesis, precursor 2 [Golgi apparatus] + UDP [Golgi apparatus]
   Genes: B4GAT1

111. (No2)
   pmet_HMR_7335 [Golgi apparatus] + 8.6806e-06 prot_Q11203 [extracellular] -> CMP [Golgi apparatus] + H+ [Golgi apparatus] + keratan sulfate I biosynthesis, precursor 1 [Golgi apparatus]
   Genes: ST3GAL3

112. (arm)
   CMP-N-acetylneuraminate + core 2 -> pmet_HMR_7442  (Golgi apparatus)
   Genes: ST3GAL1 or ST3GAL4 or ST3GAL2

113. (No1)
   8.6806e-06 prot_Q11201 [extracellular] + pmet_HMR_7442 [Golgi apparatus] -> CMP [Golgi apparatus] + H+ [Golgi apparatus] + keratan sulfate II biosynthesis, precursor 1 [Golgi apparatus]
   Genes: ST3GAL1

114. (arm)
   keratan sulfate II biosynthesis, precursor 1 + UDP-galactose -> pmet_HMR_7443  (Golgi apparatus)
   Genes: B4GALT1 or B4GALT2 or B4GALT5 or B4GALT3

115. (No1)
   5.4616e-08 prot_P15291 [extracellular] + pmet_HMR_7443 [Golgi apparatus] -> H+ [Golgi apparatus] + keratan sulfate II biosynthesis, precursor 2 [Golgi apparatus] + UDP [Golgi apparatus]
   Genes: B4GALT1

116. (arm)
   keratan sulfate II biosynthesis, precursor 2 + UDP-N-acetylglucosamine -> pmet_HMR_7444  (Golgi apparatus)
   Genes: B3GNT2 or B4GAT1

117. (No1)
   0.0015694 prot_Q9NY97 [extracellular] + pmet_HMR_7444 [Golgi apparatus] -> H+ [Golgi apparatus] + keratan sulfate II biosynthesis, precursor 3 [Golgi apparatus] + UDP [Golgi apparatus]
   Genes: B3GNT2

118. (arm)
   keratan sulfate II biosynthesis, precursor 3 + UDP-galactose -> pmet_HMR_7445  (Golgi apparatus)
   Genes: B4GALT1 or B4GALT2 or B4GALT5 or B4GALT3

119. (No1)
   5.4616e-08 prot_P15291 [extracellular] + pmet_HMR_7445 [Golgi apparatus] -> H+ [Golgi apparatus] + keratan sulfate II biosynthesis, precursor 4 [Golgi apparatus] + UDP [Golgi apparatus]
   Genes: B4GALT1

120. (arm)
   keratan sulfate II biosynthesis, precursor 4 + UDP-N-acetylglucosamine -> pmet_HMR_7446  (Golgi apparatus)
   Genes: B3GNT2 or B4GAT1

121. (No1)
   0.0015694 prot_Q9NY97 [extracellular] + pmet_HMR_7446 [Golgi apparatus] -> H+ [Golgi apparatus] + keratan sulfate II biosynthesis, precursor 5 [Golgi apparatus] + UDP [Golgi apparatus]
   Genes: B3GNT2

122. (No1)
   keratan sulfate II biosynthesis, precursor 5 [Golgi apparatus] + PAPS [Golgi apparatus] + 0.00053419 prot_Q9Y4C5 [extracellular] -> H+ [Golgi apparatus] + keratan sulfate II biosynthesis, precursor 6 [Golgi apparatus] + PAP [Golgi apparatus]
   Genes: CHST2

123. (arm)
   keratan sulfate II biosynthesis, precursor 6 + UDP-galactose -> pmet_HMR_7448  (Golgi apparatus)
   Genes: B4GALT1 or B4GALT2 or B4GALT5 or B4GALT3

124. (No1)
   5.4616e-08 prot_P15291 [extracellular] + pmet_HMR_7448 [Golgi apparatus] -> H+ [Golgi apparatus] + keratan sulfate II biosynthesis, precursor 7 [Golgi apparatus] + UDP [Golgi apparatus]
   Genes: B4GALT1

125. (arm)
   keratan sulfate II biosynthesis, precursor 7 + UDP-N-acetylglucosamine -> pmet_HMR_7449  (Golgi apparatus)
   Genes: B3GNT2 or B4GAT1

126. (No1)
   0.0015694 prot_Q9NY97 [extracellular] + pmet_HMR_7449 [Golgi apparatus] -> H+ [Golgi apparatus] + keratan sulfate II biosynthesis, precursor 8 [Golgi apparatus] + UDP [Golgi apparatus]
   Genes: B3GNT2

127. (No1)
   keratan sulfate II biosynthesis, precursor 8 [Golgi apparatus] + PAPS [Golgi apparatus] + 0.00053419 prot_Q9Y4C5 [extracellular] -> H+ [Golgi apparatus] + keratan sulfate II biosynthesis, precursor 9 [Golgi apparatus] + PAP [Golgi apparatus]
   Genes: CHST2

128. (arm)
   keratan sulfate II biosynthesis, precursor 9 + UDP-galactose -> pmet_HMR_7451  (Golgi apparatus)
   Genes: B4GALT1 or B4GALT2 or B4GALT5 or B4GALT3

129. (No1)
   5.4616e-08 prot_P15291 [extracellular] + pmet_HMR_7451 [Golgi apparatus] -> H+ [Golgi apparatus] + keratan sulfate II biosynthesis, precursor 10 [Golgi apparatus] + UDP [Golgi apparatus]
   Genes: B4GALT1

130. (No1)
   keratan sulfate II biosynthesis, precursor 10 [Golgi apparatus] + PAPS [Golgi apparatus] + 1.0769 prot_Q9NS84 [extracellular] -> H+ [Golgi apparatus] + keratan sulfate II (core 2-linked) [Golgi apparatus] + PAP [Golgi apparatus]
   Genes: CHST7

131. (No2)
   5.4616e-08 prot_O60909 [extracellular] + pmet_HMR_7451 [Golgi apparatus] -> H+ [Golgi apparatus] + keratan sulfate II biosynthesis, precursor 10 [Golgi apparatus] + UDP [Golgi apparatus]
   Genes: B4GALT2

132. (No3)
   5.4616e-08 prot_O43286 [extracellular] + pmet_HMR_7451 [Golgi apparatus] -> H+ [Golgi apparatus] + keratan sulfate II biosynthesis, precursor 10 [Golgi apparatus] + UDP [Golgi apparatus]
   Genes: B4GALT5

133. (No4)
   5.4616e-08 prot_O60512 [extracellular] + pmet_HMR_7451 [Golgi apparatus] -> H+ [Golgi apparatus] + keratan sulfate II biosynthesis, precursor 10 [Golgi apparatus] + UDP [Golgi apparatus]
   Genes: B4GALT3

134. (No2)
   0.00029869 prot_O43505 [extracellular] + pmet_HMR_7449 [Golgi apparatus] -> H+ [Golgi apparatus] + keratan sulfate II biosynthesis, precursor 8 [Golgi apparatus] + UDP [Golgi apparatus]
   Genes: B4GAT1

135. (No2)
   5.4616e-08 prot_O60909 [extracellular] + pmet_HMR_7448 [Golgi apparatus] -> H+ [Golgi apparatus] + keratan sulfate II biosynthesis, precursor 7 [Golgi apparatus] + UDP [Golgi apparatus]
   Genes: B4GALT2

136. (No3)
   5.4616e-08 prot_O43286 [extracellular] + pmet_HMR_7448 [Golgi apparatus] -> H+ [Golgi apparatus] + keratan sulfate II biosynthesis, precursor 7 [Golgi apparatus] + UDP [Golgi apparatus]
   Genes: B4GALT5

137. (No4)
   5.4616e-08 prot_O60512 [extracellular] + pmet_HMR_7448 [Golgi apparatus] -> H+ [Golgi apparatus] + keratan sulfate II biosynthesis, precursor 7 [Golgi apparatus] + UDP [Golgi apparatus]
   Genes: B4GALT3

138. (No2)
   0.00029869 prot_O43505 [extracellular] + pmet_HMR_7446 [Golgi apparatus] -> H+ [Golgi apparatus] + keratan sulfate II biosynthesis, precursor 5 [Golgi apparatus] + UDP [Golgi apparatus]
   Genes: B4GAT1

139. (No2)
   5.4616e-08 prot_O60909 [extracellular] + pmet_HMR_7445 [Golgi apparatus] -> H+ [Golgi apparatus] + keratan sulfate II biosynthesis, precursor 4 [Golgi apparatus] + UDP [Golgi apparatus]
   Genes: B4GALT2

140. (No3)
   5.4616e-08 prot_O43286 [extracellular] + pmet_HMR_7445 [Golgi apparatus] -> H+ [Golgi apparatus] + keratan sulfate II biosynthesis, precursor 4 [Golgi apparatus] + UDP [Golgi apparatus]
   Genes: B4GALT5

141. (No4)
   5.4616e-08 prot_O60512 [extracellular] + pmet_HMR_7445 [Golgi apparatus] -> H+ [Golgi apparatus] + keratan sulfate II biosynthesis, precursor 4 [Golgi apparatus] + UDP [Golgi apparatus]
   Genes: B4GALT3

142. (No2)
   0.00029869 prot_O43505 [extracellular] + pmet_HMR_7444 [Golgi apparatus] -> H+ [Golgi apparatus] + keratan sulfate II biosynthesis, precursor 3 [Golgi apparatus] + UDP [Golgi apparatus]
   Genes: B4GAT1

143. (No2)
   5.4616e-08 prot_O60909 [extracellular] + pmet_HMR_7443 [Golgi apparatus] -> H+ [Golgi apparatus] + keratan sulfate II biosynthesis, precursor 2 [Golgi apparatus] + UDP [Golgi apparatus]
   Genes: B4GALT2

144. (No3)
   5.4616e-08 prot_O43286 [extracellular] + pmet_HMR_7443 [Golgi apparatus] -> H+ [Golgi apparatus] + keratan sulfate II biosynthesis, precursor 2 [Golgi apparatus] + UDP [Golgi apparatus]
   Genes: B4GALT5

145. (No4)
   5.4616e-08 prot_O60512 [extracellular] + pmet_HMR_7443 [Golgi apparatus] -> H+ [Golgi apparatus] + keratan sulfate II biosynthesis, precursor 2 [Golgi apparatus] + UDP [Golgi apparatus]
   Genes: B4GALT3

146. (No2)
   0.00047081 prot_Q11206 [extracellular] + pmet_HMR_7442 [Golgi apparatus] -> CMP [Golgi apparatus] + H+ [Golgi apparatus] + keratan sulfate II biosynthesis, precursor 1 [Golgi apparatus]
   Genes: ST3GAL4

147. (No3)
   8.6806e-06 prot_Q16842 [extracellular] + pmet_HMR_7442 [Golgi apparatus] -> CMP [Golgi apparatus] + H+ [Golgi apparatus] + keratan sulfate II biosynthesis, precursor 1 [Golgi apparatus]
   Genes: ST3GAL2

148. (arm)
   core 4 + 2 UDP-galactose -> pmet_HMR_7471  (Golgi apparatus)
   Genes: B4GALT1 or B4GALT2 or B4GALT5 or B4GALT3

149. (No1)
   1.0923e-07 prot_P15291 [extracellular] + pmet_HMR_7471 [Golgi apparatus] -> 2 H+ [Golgi apparatus] + keratan sulfate II (core 4-linked), biosynthesis, precursor 1 [Golgi apparatus] + 2 UDP [Golgi apparatus]
   Genes: B4GALT1

150. (arm)
   CMP-N-acetylneuraminate + keratan sulfate II (core 4-linked), biosynthesis, precursor 1 -> pmet_HMR_7472  (Golgi apparatus)
   Genes: ST3GAL1 or ST3GAL4 or ST3GAL2

151. (No1)
   8.6806e-06 prot_Q11201 [extracellular] + pmet_HMR_7472 [Golgi apparatus] -> CMP [Golgi apparatus] + H+ [Golgi apparatus] + keratan sulfate II (core 4-linked), biosynthesis, precursor 2 [Golgi apparatus]
   Genes: ST3GAL1

152. (arm)
   keratan sulfate II (core 4-linked), biosynthesis, precursor 2 + UDP-N-acetylglucosamine -> pmet_HMR_7473  (Golgi apparatus)
   Genes: B3GNT2 or B4GAT1

153. (No1)
   0.0015694 prot_Q9NY97 [extracellular] + pmet_HMR_7473 [Golgi apparatus] -> H+ [Golgi apparatus] + keratan sulfate II (core 4-linked), biosynthesis, precursor 3 [Golgi apparatus] + UDP [Golgi apparatus]
   Genes: B3GNT2

154. (arm)
   keratan sulfate II (core 4-linked), biosynthesis, precursor 3 + UDP-galactose -> pmet_HMR_7474  (Golgi apparatus)
   Genes: B4GALT1 or B4GALT2 or B4GALT5 or B4GALT3

155. (No1)
   5.4616e-08 prot_P15291 [extracellular] + pmet_HMR_7474 [Golgi apparatus] -> H+ [Golgi apparatus] + keratan sulfate II (core 4-linked), biosynthesis, precursor 4 [Golgi apparatus] + UDP [Golgi apparatus]
   Genes: B4GALT1

156. (arm)
   keratan sulfate II (core 4-linked), biosynthesis, precursor 4 + UDP-N-acetylglucosamine -> pmet_HMR_7475  (Golgi apparatus)
   Genes: B3GNT2 or B4GAT1

157. (No1)
   0.0015694 prot_Q9NY97 [extracellular] + pmet_HMR_7475 [Golgi apparatus] -> H+ [Golgi apparatus] + keratan sulfate II (core 4-linked), biosynthesis, precursor 5 [Golgi apparatus] + UDP [Golgi apparatus]
   Genes: B3GNT2

158. (No1)
   keratan sulfate II (core 4-linked), biosynthesis, precursor 5 [Golgi apparatus] + PAPS [Golgi apparatus] + 0.00053419 prot_Q9Y4C5 [extracellular] -> H+ [Golgi apparatus] + keratan sulfate II (core 4-linked), biosynthesis, precursor 6 [Golgi apparatus] + PAP [Golgi apparatus]
   Genes: CHST2

159. (arm)
   keratan sulfate II (core 4-linked), biosynthesis, precursor 6 + UDP-galactose -> pmet_HMR_7477  (Golgi apparatus)
   Genes: B4GALT1 or B4GALT2 or B4GALT5 or B4GALT3

160. (No1)
   5.4616e-08 prot_P15291 [extracellular] + pmet_HMR_7477 [Golgi apparatus] -> H+ [Golgi apparatus] + keratan sulfate II (core 4-linked), biosynthesis, precursor 7 [Golgi apparatus] + UDP [Golgi apparatus]
   Genes: B4GALT1

161. (arm)
   keratan sulfate II (core 4-linked), biosynthesis, precursor 7 + UDP-N-acetylglucosamine -> pmet_HMR_7478  (Golgi apparatus)
   Genes: B3GNT2 or B4GAT1

162. (No1)
   0.0015694 prot_Q9NY97 [extracellular] + pmet_HMR_7478 [Golgi apparatus] -> H+ [Golgi apparatus] + keratan sulfate II (core 4-linked), biosynthesis, precursor 8 [Golgi apparatus] + UDP [Golgi apparatus]
   Genes: B3GNT2

163. (No1)
   keratan sulfate II (core 4-linked), biosynthesis, precursor 8 [Golgi apparatus] + PAPS [Golgi apparatus] + 0.00053419 prot_Q9Y4C5 [extracellular] -> H+ [Golgi apparatus] + keratan sulfate II (core 4-linked), biosynthesis, precursor 9 [Golgi apparatus] + PAP [Golgi apparatus]
   Genes: CHST2

164. (arm)
   keratan sulfate II (core 4-linked), biosynthesis, precursor 9 + UDP-galactose -> pmet_HMR_7480  (Golgi apparatus)
   Genes: B4GALT1 or B4GALT2 or B4GALT5 or B4GALT3

165. (No1)
   5.4616e-08 prot_P15291 [extracellular] + pmet_HMR_7480 [Golgi apparatus] -> H+ [Golgi apparatus] + keratan sulfate II (core 4-linked), biosynthesis, precursor 10 [Golgi apparatus] + UDP [Golgi apparatus]
   Genes: B4GALT1

166. (No1)
   keratan sulfate II (core 4-linked), biosynthesis, precursor 10 [Golgi apparatus] + PAPS [Golgi apparatus] + 1.0769 prot_Q9NS84 [extracellular] -> H+ [Golgi apparatus] + keratan sulfate II (core 4-linked) [Golgi apparatus] + PAP [Golgi apparatus]
   Genes: CHST7

167. (No2)
   5.4616e-08 prot_O60909 [extracellular] + pmet_HMR_7480 [Golgi apparatus] -> H+ [Golgi apparatus] + keratan sulfate II (core 4-linked), biosynthesis, precursor 10 [Golgi apparatus] + UDP [Golgi apparatus]
   Genes: B4GALT2

168. (No3)
   5.4616e-08 prot_O43286 [extracellular] + pmet_HMR_7480 [Golgi apparatus] -> H+ [Golgi apparatus] + keratan sulfate II (core 4-linked), biosynthesis, precursor 10 [Golgi apparatus] + UDP [Golgi apparatus]
   Genes: B4GALT5

169. (No4)
   5.4616e-08 prot_O60512 [extracellular] + pmet_HMR_7480 [Golgi apparatus] -> H+ [Golgi apparatus] + keratan sulfate II (core 4-linked), biosynthesis, precursor 10 [Golgi apparatus] + UDP [Golgi apparatus]
   Genes: B4GALT3

170. (No2)
   0.00029869 prot_O43505 [extracellular] + pmet_HMR_7478 [Golgi apparatus] -> H+ [Golgi apparatus] + keratan sulfate II (core 4-linked), biosynthesis, precursor 8 [Golgi apparatus] + UDP [Golgi apparatus]
   Genes: B4GAT1

171. (No2)
   5.4616e-08 prot_O60909 [extracellular] + pmet_HMR_7477 [Golgi apparatus] -> H+ [Golgi apparatus] + keratan sulfate II (core 4-linked), biosynthesis, precursor 7 [Golgi apparatus] + UDP [Golgi apparatus]
   Genes: B4GALT2

172. (No3)
   5.4616e-08 prot_O43286 [extracellular] + pmet_HMR_7477 [Golgi apparatus] -> H+ [Golgi apparatus] + keratan sulfate II (core 4-linked), biosynthesis, precursor 7 [Golgi apparatus] + UDP [Golgi apparatus]
   Genes: B4GALT5

173. (No4)
   5.4616e-08 prot_O60512 [extracellular] + pmet_HMR_7477 [Golgi apparatus] -> H+ [Golgi apparatus] + keratan sulfate II (core 4-linked), biosynthesis, precursor 7 [Golgi apparatus] + UDP [Golgi apparatus]
   Genes: B4GALT3

174. (No2)
   0.00029869 prot_O43505 [extracellular] + pmet_HMR_7475 [Golgi apparatus] -> H+ [Golgi apparatus] + keratan sulfate II (core 4-linked), biosynthesis, precursor 5 [Golgi apparatus] + UDP [Golgi apparatus]
   Genes: B4GAT1

175. (No2)
   5.4616e-08 prot_O60909 [extracellular] + pmet_HMR_7474 [Golgi apparatus] -> H+ [Golgi apparatus] + keratan sulfate II (core 4-linked), biosynthesis, precursor 4 [Golgi apparatus] + UDP [Golgi apparatus]
   Genes: B4GALT2

176. (No3)
   5.4616e-08 prot_O43286 [extracellular] + pmet_HMR_7474 [Golgi apparatus] -> H+ [Golgi apparatus] + keratan sulfate II (core 4-linked), biosynthesis, precursor 4 [Golgi apparatus] + UDP [Golgi apparatus]
   Genes: B4GALT5

177. (No4)
   5.4616e-08 prot_O60512 [extracellular] + pmet_HMR_7474 [Golgi apparatus] -> H+ [Golgi apparatus] + keratan sulfate II (core 4-linked), biosynthesis, precursor 4 [Golgi apparatus] + UDP [Golgi apparatus]
   Genes: B4GALT3

178. (No2)
   0.00029869 prot_O43505 [extracellular] + pmet_HMR_7473 [Golgi apparatus] -> H+ [Golgi apparatus] + keratan sulfate II (core 4-linked), biosynthesis, precursor 3 [Golgi apparatus] + UDP [Golgi apparatus]
   Genes: B4GAT1

179. (No2)
   0.00047081 prot_Q11206 [extracellular] + pmet_HMR_7472 [Golgi apparatus] -> CMP [Golgi apparatus] + H+ [Golgi apparatus] + keratan sulfate II (core 4-linked), biosynthesis, precursor 2 [Golgi apparatus]
   Genes: ST3GAL4

180. (No3)
   8.6806e-06 prot_Q16842 [extracellular] + pmet_HMR_7472 [Golgi apparatus] -> CMP [Golgi apparatus] + H+ [Golgi apparatus] + keratan sulfate II (core 4-linked), biosynthesis, precursor 2 [Golgi apparatus]
   Genes: ST3GAL2

181. (No2)
   1.0923e-07 prot_O60909 [extracellular] + pmet_HMR_7471 [Golgi apparatus] -> 2 H+ [Golgi apparatus] + keratan sulfate II (core 4-linked), biosynthesis, precursor 1 [Golgi apparatus] + 2 UDP [Golgi apparatus]
   Genes: B4GALT2

182. (No3)
   1.0923e-07 prot_O43286 [extracellular] + pmet_HMR_7471 [Golgi apparatus] -> 2 H+ [Golgi apparatus] + keratan sulfate II (core 4-linked), biosynthesis, precursor 1 [Golgi apparatus] + 2 UDP [Golgi apparatus]
   Genes: B4GALT5

183. (No4)
   1.0923e-07 prot_O60512 [extracellular] + pmet_HMR_7471 [Golgi apparatus] -> 2 H+ [Golgi apparatus] + keratan sulfate II (core 4-linked), biosynthesis, precursor 1 [Golgi apparatus] + 2 UDP [Golgi apparatus]
   Genes: B4GALT3